Synthesis and degradation of ketone bodies in Yarrowia lipolytica
Subsystem of Genome-scale model of Yarrowia lipolytica W29 (yhong075-sketch/iyali26_gem), a genome-scale metabolic model of Yarrowia lipolytica. It holds 5 reactions and 3 genes.

reaction | equation | compartment | EC | gene rule | PMID
hydroxymethylglutaryl CoA synthase | H2O + acetyl-CoA + acetoacetyl-CoA => CoA + 3-hydroxy-3-methylglutaryl-CoA | cytoplasm | 2.3.3.10 | YALI1_F38116g [YALI1F38116g] | -
(R)-3-Hydroxybutanoate:NAD+ oxidoreductase | NAD + (R)-3-Hydroxybutanoate <=> NADH + acetoacetate | cytoplasm | 1.1.1.30 | - | -
hydroxymethylglutaryl CoA synthase | H2O + acetyl-CoA + acetoacetyl-CoA => CoA + 3-hydroxy-3-methylglutaryl-CoA | mitochondria | 2.3.3.10 | YALI1_F38116g [YALI1F38116g] | -
hydroxymethylglutaryl-CoA lyase | 3-hydroxy-3-methylglutaryl-CoA => acetyl-CoA + acetoacetate + H+_p+1 | mitochondria | 4.1.3.4 | YALI1_B29483g [YALI1B29483g] | -
succinyl-CoA:acetoacetate CoA-transferase | succinyl-CoA + acetoacetate + H+_p+1 <=> acetoacetyl-CoA + succinate | mitochondria | 2.8.3.5 | YALI1_F34029g [YALI1F34029g] | -